Zeatin biosynthesis in Escherichia coli KTE19
Subsystem of AGORA2 Escherichia coli KTE19, a genome-scale metabolic model of Escherichia coli KTE19, version 2.01. It holds 3 reactions and 3 genes.

1. 2-Isopentenyl-diphosphate:ATP delta2-isopentenyltransferase
   ATP + Dimethylallyl diphosphate + proton ⇌ Isopentenyladenosine-5-triphosphate + Diphosphate  (cytosol)
   Genes: WE5_RS09560 or WP_016233584.1

2. O-Acetyl-L-serine acetate-lyase (adding N6-substituted adenine)
   O-Acetyl-L-serine + trans-Zeatin ⇌ Acetate + proton + Lupinate  (cytosol)
   Genes: WP_001082215.1

3. 2-Isopentenyl-diphosphate:ADP delta2-isopentenyltransferase
   ADP + Dimethylallyl diphosphate + proton ⇌ Isopnetenyladenosine-5-diphosphate + Diphosphate  (cytosol)
   Genes: WP_016233584.1 or WE5_RS09560